# 2-Oxocarboxylic acid metabolism - Blochmannia endosymbiont of Polyrhachis (Hedomyrma) turneri 675
KEGG pathway bed01210
Organism: Blochmannia endosymbiont of Polyrhachis (Hedomyrma) turneri 675 (Prokaryotes > Bacteria > Enterobacteria > Blochmanniella)
Projected from a reference pathway through KEGG orthologs, so not all of it need apply to this organism.
Class: Pathway map

2-Oxocarboxylic acids, also called 2-oxo acids and alpha-keto acids, are the most elementary set of metabolites that includes pyruvate (2-oxopropanoate), 2-oxobutanoate, oxaloacetate (2-oxosuccinate) and 2-oxoglutarate. This diagram illustrates the architecture of chain extension and modification reaction modules for 2-oxocarboxylic acids. The chain extension module RM001 is a tricarboxylic pathway where acetyl-CoA derived carbon is used to extend the chain length by one. The chain modification modules RM002 (including RM032) and RM033, together with a reductive amination step (RC00006 or RC00036), generate basic and branched-chain amino acids, respectively. The modification module RM030 is used in the biosynthesis of glucosinolates, a class of plant secondary metabolites, for conversion to oxime followed by addition of thio-glucose moiety. Furthermore, the chain extension from 2-oxoadipate to 2-oxosuberate is followed by coenzyme B biosynthesis in methonogenic archaea.

Valine/isoleucine biosynthesis, pyruvate => valine / 2-oxobutanoate => isoleucine (module M00019, complete in this genome):
1. Pyruvate => (S)-2-Acetolactate. (S)-2-Acetolactate + CO2 <=> 2 Pyruvate (R00226, EC 2.2.1.6). Catalysed by acetolactate synthase I/II/III large subunit: ilvG (BTURN675_592); acetolactate synthase II small subunit: ilvM (BTURN675_591).
2. (S)-2-Acetolactate <=> 3-Hydroxy-3-methyl-2-oxobutanoic acid (R05071, EC 1.1.1.86). Catalysed by ketol-acid reductoisomerase: ilvC (BTURN675_587).
3. 3-Hydroxy-3-methyl-2-oxobutanoic acid => (R)-2,3-Dihydroxy-3-methylbutanoate. (R)-2,3-Dihydroxy-3-methylbutanoate + NADP+ <=> 3-Hydroxy-3-methyl-2-oxobutanoic acid + NADPH + H+ (R04440, EC 1.1.1.86). Catalysed by ketol-acid reductoisomerase: ilvC.
  Alternative to steps 2-3: (S)-2-Acetolactate => (R)-2,3-Dihydroxy-3-methylbutanoate. (R)-2,3-Dihydroxy-3-methylbutanoate + NADP+ <=> (S)-2-Acetolactate + NADPH + H+ (R04439, EC 1.1.1.86). Catalysed by ketol-acid reductoisomerase: ilvC.
4. (R)-2,3-Dihydroxy-3-methylbutanoate => 3-Methyl-2-oxobutanoic acid. (R)-2,3-Dihydroxy-3-methylbutanoate <=> 3-Methyl-2-oxobutanoic acid + H2O (R04441, EC 4.2.1.9). Catalysed by dihydroxy-acid dehydratase: ilvD (BTURN675_589).
5. 3-Methyl-2-oxobutanoic acid <=> L-Valine. L-Valine + 2-Oxoglutarate <=> 3-Methyl-2-oxobutanoic acid + L-Glutamate (R01214, EC 2.6.1.42). Catalysed by branched-chain amino acid aminotransferase: ilvE (BTURN675_590).
6. New starting compound: 2-Oxobutanoate => (S)-2-Aceto-2-hydroxybutanoate. Pyruvate + 2-Oxobutanoate <=> (S)-2-Aceto-2-hydroxybutanoate + CO2 (R08648, EC 2.2.1.6). Catalysed by acetolactate synthase I/II/III large subunit: ilvG; acetolactate synthase II small subunit: ilvM.
7. (S)-2-Aceto-2-hydroxybutanoate <=> (R)-3-Hydroxy-3-methyl-2-oxopentanoate (R05069, EC 1.1.1.86). Catalysed by ketol-acid reductoisomerase: ilvC.
8. (R)-3-Hydroxy-3-methyl-2-oxopentanoate => (R)-2,3-Dihydroxy-3-methylpentanoate. (R)-2,3-Dihydroxy-3-methylpentanoate + NADP+ <=> (R)-3-Hydroxy-3-methyl-2-oxopentanoate + NADPH + H+ (R05068, EC 1.1.1.86). Catalysed by ketol-acid reductoisomerase: ilvC.
9. (R)-2,3-Dihydroxy-3-methylpentanoate => (S)-3-Methyl-2-oxopentanoic acid. (R)-2,3-Dihydroxy-3-methylpentanoate <=> (S)-3-Methyl-2-oxopentanoic acid + H2O (R05070, EC 4.2.1.9). Catalysed by dihydroxy-acid dehydratase: ilvD.
10. (S)-3-Methyl-2-oxopentanoic acid <=> L-Isoleucine. L-Isoleucine + 2-Oxoglutarate <=> (S)-3-Methyl-2-oxopentanoic acid + L-Glutamate (R02199, EC 2.6.1.42). Catalysed by branched-chain amino acid aminotransferase: ilvE.

Citrate cycle, first carbon oxidation, oxaloacetate => 2-oxoglutarate (module M00010, complete in this genome):
1. Oxaloacetate + Acetyl-CoA => Citrate. Citrate + CoA <=> Acetyl-CoA + H2O + Oxaloacetate (R00351, EC 2.3.3.1). Catalysed by citrate synthase: gltA (BTURN675_319).
2. Citrate => Isocitrate. Citrate <=> cis-Aconitate + H2O (R01325, EC 4.2.1.3). Catalysed by aconitate hydratase 2 / 2-methylisocitrate dehydratase: acnB (BTURN675_145). Then: Isocitrate <=> cis-Aconitate + H2O (R01900, EC 4.2.1.3). Catalysed by aconitate hydratase 2 / 2-methylisocitrate dehydratase: acnB. Alternatively: Citrate <=> Isocitrate (R01324, EC 4.2.1.3). Catalysed by aconitate hydratase 2 / 2-methylisocitrate dehydratase: acnB.
3. Isocitrate => 2-Oxoglutarate. Isocitrate + NADP+ <=> Oxalosuccinate + NADPH + H+ (R01899, EC 1.1.1.42). Catalysed by isocitrate dehydrogenase: icd (BTURN675_294). Then: Oxalosuccinate <=> 2-Oxoglutarate + CO2 (R00268, EC 1.1.1.42). Catalysed by isocitrate dehydrogenase: icd. Alternatively: Isocitrate + NADP+ <=> 2-Oxoglutarate + CO2 + NADPH + H+ (R00267, EC 1.1.1.42). Catalysed by isocitrate dehydrogenase: icd.

Leucine biosynthesis, 2-oxoisovalerate => 2-oxoisocaproate (module M00432, complete in this genome):
1. 3-Methyl-2-oxobutanoic acid + Acetyl-CoA => alpha-Isopropylmalate. alpha-Isopropylmalate + CoA <=> Acetyl-CoA + 3-Methyl-2-oxobutanoic acid + H2O (R01213, EC 2.3.3.13). Catalysed by 2-isopropylmalate synthase: leuA (BTURN675_127).
2. alpha-Isopropylmalate => (2R,3S)-3-Isopropylmalate. alpha-Isopropylmalate <=> 2-Isopropylmaleate + H2O (R03968, EC 4.2.1.33). Catalysed by 3-isopropylmalate/(R)-2-methylmalate dehydratase large subunit: leuC (BTURN675_125); 3-isopropylmalate/(R)-2-methylmalate dehydratase small subunit: leuD (BTURN675_124). Then: (2R,3S)-3-Isopropylmalate <=> 2-Isopropylmaleate + H2O (R04001, EC 4.2.1.33). Catalysed by 3-isopropylmalate/(R)-2-methylmalate dehydratase large subunit: leuC; 3-isopropylmalate/(R)-2-methylmalate dehydratase small subunit: leuD.
3. (2R,3S)-3-Isopropylmalate => 4-Methyl-2-oxopentanoate. (2R,3S)-3-Isopropylmalate + NAD+ <=> (2S)-2-Isopropyl-3-oxosuccinate + NADH + H+ (R04426, EC 1.1.1.85). Catalysed by 3-isopropylmalate dehydrogenase: leuB (BTURN675_126). Then: 4-Methyl-2-oxopentanoate + CO2 <=> (2S)-2-Isopropyl-3-oxosuccinate (R01652). Non-enzymatic.

Isoleucine biosynthesis, pyruvate => 2-oxobutanoate (module M00535, partly present):
1. Pyruvate => (R)-2-Methylmalate. Reaction R07399. No gene is listed for this step.
2. (R)-2-Methylmalate => 2-Methylmaleate. (R)-2-Methylmalate <=> 2-Methylmaleate + H2O (R03896, EC 4.2.1.35). Catalysed by 3-isopropylmalate/(R)-2-methylmalate dehydratase large subunit: leuC; 3-isopropylmalate/(R)-2-methylmalate dehydratase small subunit: leuD.
3. 2-Methylmaleate => D-erythro-3-Methylmalate. 2-Methylmaleate + H2O <=> D-erythro-3-Methylmalate (R03898, EC 4.2.1.35). Catalysed by 3-isopropylmalate/(R)-2-methylmalate dehydratase large subunit: leuC; 3-isopropylmalate/(R)-2-methylmalate dehydratase small subunit: leuD.
4. D-erythro-3-Methylmalate => 2-Oxobutanoate. 2-Oxobutanoate + CO2 + NADH + H+ <=> D-erythro-3-Methylmalate + NAD+ (R00994, EC 1.1.1.85). Catalysed by 3-isopropylmalate dehydrogenase: leuB.

Further reactions:
  4-Phospho-L-aspartate => L-Aspartate 4-semialdehyde. L-Aspartate 4-semialdehyde + Orthophosphate + NADP+ <=> 4-Phospho-L-aspartate + NADPH + H+ (R02291, EC 1.2.1.11). Catalysed by aspartate-semialdehyde dehydrogenase: asd (BTURN675_573).
  Links 2-Oxoglutarate + L-Phenylalanine and L-Glutamate + Phenylpyruvate. L-Phenylalanine + 2-Oxoglutarate <=> Phenylpyruvate + L-Glutamate (R00694, EC 2.6.1.1). Catalysed by aspartate aminotransferase: aspC (BTURN675_412).
  Links 2-Oxoglutarate + L-Tyrosine and L-Glutamate + 3-(4-Hydroxyphenyl)pyruvate. L-Tyrosine + 2-Oxoglutarate <=> 3-(4-Hydroxyphenyl)pyruvate + L-Glutamate (R00734, EC 2.6.1.1). Catalysed by aspartate aminotransferase: aspC.
  2-Oxoglutarate => Succinyl-CoA. 2-Oxoglutarate + CoA + NAD+ <=> Succinyl-CoA + CO2 + NADH + H+ (R08549, EC 1.2.1.105). Catalysed by 2-oxoglutarate dehydrogenase E1 component: sucA (BTURN675_324); dihydrolipoyl dehydrogenase: lpdA (BTURN675_146); 2-oxoglutarate dehydrogenase E2 component (dihydrolipoamide succinyltransferase): sucB (BTURN675_325).
  2-Oxoadipate => Glutaryl-CoA. 2-Oxoadipate + CoA + NAD+ <=> Glutaryl-CoA + CO2 + NADH + H+ (R01933, EC 1.2.1.-). Catalysed by dihydrolipoyl dehydrogenase: lpdA; 2-oxoglutarate dehydrogenase E2 component (dihydrolipoamide succinyltransferase): sucB.
  Pyruvate => Acetyl-CoA. Pyruvate + CoA + NAD+ <=> Acetyl-CoA + CO2 + NADH + H+ (R00209, EC 1.2.1.104). Catalysed by pyruvate dehydrogenase E1 component: aceE (BTURN675_148); dihydrolipoyl dehydrogenase: lpdA; pyruvate dehydrogenase E2 component (dihydrolipoyllysine-residue acetyltransferase): aceF (BTURN675_147).
  3-Methyl-2-oxobutanoic acid => 2-Methylpropanoyl-CoA. 3-Methyl-2-oxobutanoic acid + CoA + NAD+ <=> 2-Methylpropanoyl-CoA + CO2 + NADH + H+ (R01210, EC 1.2.1.25). Catalysed by dihydrolipoyl dehydrogenase: lpdA.
  2-Oxobutanoate <=> (S)-2-Aminobutanoate. (S)-2-Aminobutanoate + 2-Oxoglutarate <=> 2-Oxobutanoate + L-Glutamate (R10991, EC 2.6.1.42). Catalysed by branched-chain amino acid aminotransferase: ilvE.
  (S)-3-Methyl-2-oxopentanoic acid => (S)-2-Methylbutanoyl-CoA. (S)-3-Methyl-2-oxopentanoic acid + CoA + NAD+ <=> (S)-2-Methylbutanoyl-CoA + CO2 + NADH + H+ (R03171, EC 1.2.1.25). Catalysed by dihydrolipoyl dehydrogenase: lpdA.
  Oxaloacetate <=> L-Aspartate. L-Aspartate + 2-Oxoglutarate <=> Oxaloacetate + L-Glutamate (R00355, EC 2.6.1.1). Catalysed by aspartate aminotransferase: aspC.
  alpha-Isopropylmalate => (2R,3S)-3-Isopropylmalate. (2R,3S)-3-Isopropylmalate <=> alpha-Isopropylmalate (R10170, EC 4.2.1.33). Catalysed by 3-isopropylmalate/(R)-2-methylmalate dehydratase large subunit: leuC; 3-isopropylmalate/(R)-2-methylmalate dehydratase small subunit: leuD.
  (2R,3S)-3-Isopropylmalate => 4-Methyl-2-oxopentanoate. (2R,3S)-3-Isopropylmalate + NAD+ <=> 4-Methyl-2-oxopentanoate + CO2 + NADH + H+ (R10052, EC 1.1.1.85). Catalysed by 3-isopropylmalate dehydrogenase: leuB.
  4-Methyl-2-oxopentanoate <=> L-Leucine. L-Leucine + 2-Oxoglutarate <=> 4-Methyl-2-oxopentanoate + L-Glutamate (R01090, EC 2.6.1.42). Catalysed by branched-chain amino acid aminotransferase: ilvE.
  4-Methyl-2-oxopentanoate => 3-Methylbutanoyl-CoA. 4-Methyl-2-oxopentanoate + CoA + NAD+ <=> 3-Methylbutanoyl-CoA + CO2 + NADH + H+ (R01651, EC 1.2.1.25). Catalysed by dihydrolipoyl dehydrogenase: lpdA.
  2-(2'-Methylthio)ethylmalic acid <=> 3-(2'-Methylthio)ethylmalic acid (R08620, EC 4.2.1.170). Catalysed by 3-isopropylmalate/(R)-2-methylmalate dehydratase large subunit: leuC.
  Links 2-Oxo-5-methylthiopentanoic acid and Homomethionine. 2-Oxo-5-methylthiopentanoic acid + L-Amino acid <=> Homomethionine + 2-Oxo acid (R08622, EC 2.6.1.-). Catalysed by branched-chain amino acid aminotransferase: ilvE.
  2-(3'-Methylthio)propylmalic acid <=> 3-(3'-Methylthio)propylmalic acid (R08624, EC 4.2.1.170). Catalysed by 3-isopropylmalate/(R)-2-methylmalate dehydratase large subunit: leuC.
  Links 2-Oxo-6-methylthiohexanoic acid and Dihomomethionine. 2-Oxo-6-methylthiohexanoic acid + L-Amino acid <=> Dihomomethionine + 2-Oxo acid (R08626, EC 2.6.1.-). Catalysed by branched-chain amino acid aminotransferase: ilvE.
  2-(4'-Methylthio)butylmalic acid <=> 3-(4'-Methylthio)butylmalic acid (R08628, EC 4.2.1.170). Catalysed by 3-isopropylmalate/(R)-2-methylmalate dehydratase large subunit: leuC.
  2-(5'-Methylthio)pentylmalic acid <=> 3-(5'-Methylthio)pentylmalic acid (R08634, EC 4.2.1.170). Catalysed by 3-isopropylmalate/(R)-2-methylmalate dehydratase large subunit: leuC.
  2-(6'-Methylthio)hexylmalic acid <=> 3-(6'-Methylthio)hexylmalic acid (R08641, EC 4.2.1.170). Catalysed by 3-isopropylmalate/(R)-2-methylmalate dehydratase large subunit: leuC.
  2-(7'-Methylthio)heptylmalic acid <=> 3-(7'-Methylthio)heptylmalic acid (R08645, EC 4.2.1.170). Catalysed by 3-isopropylmalate/(R)-2-methylmalate dehydratase large subunit: leuC.

Modules complete in this genome:
  Valine/isoleucine biosynthesis, pyruvate => valine / 2-oxobutanoate => isoleucine (M00019)
  Citrate cycle, first carbon oxidation, oxaloacetate => 2-oxoglutarate (M00010)
  Citrate cycle, second carbon oxidation, 2-oxoglutarate => oxaloacetate (M00011)
  Leucine biosynthesis, 2-oxoisovalerate => 2-oxoisocaproate (M00432)
  Pyruvate oxidation, pyruvate => acetyl-CoA (M00307)
